# Cardiolipin Biosynthesis CL(a-15:0/i-16:0/17:0/a-17:0) (SMP0568213)

Organism: Bos taurus
Category: Metabolite Pathway / Metabolic
Propagated by homology from SMP0440376

## Description
Cardiolipin (CL) is an important component of the inner mitochondrial membrane where it constitutes about 20% of the total lipid composition. It is essential for the optimal function of numerous enzymes that are involved in mitochondrial energy metabolism (Wikipedia). Cardiolipin biosynthesis occurs mainly in the mitochondria, but there also exists an alternative synthesis route for CDP-diacylglycerol that takes place in the endoplasmic reticulum. This second route may supplement this pathway. All membrane-localized enzymes are coloured dark green in the image. First, dihydroxyacetone phosphate (or glycerone phosphate) from glycolysis is used by the cytosolic enzyme glycerol-3-phosphate dehydrogenase [NAD(+)] to synthesize sn-glycerol 3-phosphate. Second, the mitochondrial outer membrane enzyme glycerol-3-phosphate acyltransferase esterifies an acyl-group to the sn-1 position of sn-glycerol 3-phosphate to form 1-acyl-sn-glycerol 3-phosphate (lysophosphatidic acid or LPA). Third, the enzyme 1-acyl-sn-glycerol-3-phosphate acyltransferase converts LPA into phosphatidic acid (PA or 1,2-diacyl-sn-glycerol 3-phosphate) by esterifying an acyl-group to the sn-2 position of the glycerol backbone. PA is then transferred to the inner mitochondrial membrane to continue cardiolipin synthesis. Fourth, magnesium-dependent phosphatidate cytidylyltransferase catalyzes the conversion of PA into CDP-diacylglycerol. Fifth, CDP-diacylglycerol--glycerol-3-phosphate 3-phosphatidyltransferase synthesizes phosphatidylglycerophosphate (PGP). Sixth, phosphatidylglycerophosphatase and protein-tyrosine phosphatase dephosphorylates PGP to form phosphatidylglycerol (PG). Last, cardiolipin synthase catalyzes the synthesis of cardiolipin by transferring a phosphatidyl group from a second CDP-diacylglycerol to PG. It requires a divalent metal cation cofactor.

## Reactions among these elements
1. Dihydroxyacetone phosphate + NADH => Glycerol 3-phosphate + NAD; catalyst: Glycerol-3-phosphate dehydrogenase [NAD(+)], cytoplasmic (GPD1)

## Proteins
Glycerol-3-phosphate dehydrogenase [NAD(+)], cytoplasmic (GPD1, Q5EA88); Glycerol-3-phosphate dehydrogenase [NAD(+)], cytoplasmic (GPD1, Q2HJE6); Phosphatidate cytidylyltransferase 2 (CDS2, A0JNC1); CDP-diacylglycerol--glycerol-3-phosphate 3-phosphatidyltransferase, mitochondrial (PGS1, Q2KJ28); Glycerol-3-phosphate acyltransferase; 1-Acyl-sn-glycerol-3-phosphate acyltransferase epsilon; Phosphatidylglycerophosphatase and protein-tyrosine phosphatase 1; Cardiolipin synthase

## Genes in the diagram
GPAM, AGPAT4, PTPMT1, CRLS1

## Metabolites
Anteisopentadecanoyl-CoA; CDP-DG(a-15:0/i-16:0); Coenzyme A; Cytidine monophosphate; Cytidine triphosphate; Dihydroxyacetone phosphate; Glycerol 3-phosphate; Hydrogen Ion; Isohexadecanoyl-CoA; NAD; NADH; PG(16:0/16:0); Phosphate; Pyrophosphate; Water

## References
PMID 16305752, PMID 16276094, PMID 19393038